Organism: Mus musculus
Category: Metabolic

Steps:
1. NADH + Dihydroxyacetone phosphate + Hydrogen Ion => NAD + Glycerol 3-phosphate; enzyme: Glycerol-3-phosphate dehydrogenase [NAD(+)], cytoplasmic (Gpd1)
2. Anteisoheneicosanoyl-CoA + Glycerol 3-phosphate => Coenzyme A + LPA(a-21:0/0:0); enzyme: Glycerol-3-phosphate acyltransferase 1, mitochondrial (Gpam)
3. Transport: LPA(a-21:0/0:0) [Mitochondrial Outer Membrane] => LPA(a-21:0/0:0) [Endoplasmic Reticulum Membrane]
4. Pentadecanoyl-CoA + LPA(a-21:0/0:0) => Coenzyme A + PA(a-21:0/15:0); enzyme: 1-acyl-sn-glycerol-3-phosphate acyltransferase beta (Agpat2)
5. Water + PA(a-21:0/15:0) => DG(a-21:0/15:0/0:0) + Phosphate; enzyme: Phosphatidate phosphatase LPIN1 (Lpin1)
6. DG(a-21:0/15:0/0:0) + Isotridecanoyl-CoA => Coenzyme A + TG(a-21:0/15:0/i-13:0); enzyme: Diacylglycerol O-acyltransferase 1 (Dgat1)

Linked pathways:
Glycolysis via Dihydroxyacetone phosphate

Proteins:
Diacylglycerol O-acyltransferase 1 (Dgat1, Q9Z2A7); Glycerol-3-phosphate acyltransferase 1, mitochondrial (Gpam, Q61586); Phosphatidate phosphatase LPIN1 (Lpin1, Q91ZP3); 1-acyl-sn-glycerol-3-phosphate acyltransferase beta (Agpat2, Q8K3K7); Glycerol-3-phosphate dehydrogenase [NAD(+)], cytoplasmic (Gpd1, P13707)

Metabolites:
Anteisoheneicosanoyl-CoA; Coenzyme A; DG(a-21:0/15:0/0:0); Dihydroxyacetone phosphate; Glycerol 3-phosphate; Hydrogen Ion; Isotridecanoyl-CoA; LPA(a-21:0/0:0); NAD; NADH; PA(a-21:0/15:0); Pentadecanoyl-CoA; Phosphate; TG(a-21:0/15:0/i-13:0); Water

Summary:
A triglyceride (TG, triacylglycerol, TAG, or triacylglyceride) is an ester derived from glycerol and three fatty acids. Triglycerides are the main constituents of body fat in humans and other animals, as well as vegetable fat. They are also present in the blood to enable the bidirectional transference of adipose fat and blood glucose from the liver, and are a major component of human skin oils (Wikipedia). De novo biosynthesis of triglycerides is also known as the phosphatidic acid pathway, and it is mainly associated with the liver and adipose tissue. All membrane-localized enzymes are coloured dark green in the image. First, dihydroxyacetone phosphate (or glycerone phosphate) from glycolysis is used by the cytosolic enzyme glycerol-3-phosphate dehydrogenase [NAD(+)] to synthesize sn-glycerol 3-phosphate. Second, the mitochondrial outer membrane enzyme glycerol-3-phosphate acyltransferase esterifies an acyl-group to the sn-1 position of sn-glycerol 3-phosphate to form 1-acyl-sn-glycerol 3-phosphate (lysophosphatidic acid or LPA). The next three steps are localized to the endoplasmic reticulum membrane. The enzyme 1-acyl-sn-glycerol-3-phosphate acyltransferase converts LPA into phosphatidic acid (1,2-diacyl-sn-glycerol 3-phosphate) by esterifying an acyl-group to the sn-2 position of the glycerol backbone. Next, magnesium-dependent phosphatidate phosphatase catalyzes the conversion of phosphatidic acid into diacylglycerol. Last, the enzyme diacylglycerol O-acyltransferase synthesizes triacylglycerol from diacylglycerol and a fatty acyl-CoA.

Pathway: De Novo Triacylglycerol Biosynthesis TG(a-21:0/15:0/i-13:0) (SMP0103130, PW104170)